One subsystem of AGORA2 Enterococcus faecium 9731352 4, a genome-scale metabolic model of Enterococcus faecium 9731352 4, version 2.01: 6 reactions and 8 genes.

1. Alanine Racemase, EC 5.1.1.1
   L-alanine ⇌ D-alanine  (cytosol)
   Genes: 1157432.3.189.peg

2. D-alanine--D-alanine ligase (EC 6.3.2.4)
   2 D-alanine + ATP → ADP + D-Alanyl-D-alanine + H+ + phosphate  (cytosol)

3. Argininosuccinate Lyase, EC 4.3.2.1
   N(omega)-(L-Arginino)succinate ⇌ L-arginine + Fumarate  (cytosol)
   Genes: 1157432.3.1360_25.peg

4. Asparagine Synthase (Glutamine-Hydrolysing), EC 6.3.5.4
   L-aspartate + ATP + L-glutamine + H2O → AMP + L-asparagine + L-glutamate + H+ + Diphosphate  (cytosol)
   Genes: 1157432.3.836_11.peg

5. L-Asparagine Amidohydrolase / Cyanoamino Acid Metabolism / Nitrogen Metabolism Ec:3.5.1.1 Ec:3.5.1.38
   L-asparagine + H2O → L-aspartate + Ammonium  (cytosol)
   Genes: 1157432.3.506_15.peg

6. Aspartate Transaminase, EC 2.6.1.1
   2-Oxoglutarate + L-aspartate ⇌ L-glutamate + Oxaloacetate  (cytosol)
   Genes: 1157432.3.1590.peg or 1157432.3.1736.peg or 1157432.3.1925.peg or 1157432.3.2208.peg

Genes: 1157432.3.189.peg, 1157432.3.1360_25.peg, 1157432.3.836_11.peg, 1157432.3.1590.peg, 1157432.3.1736.peg, 1157432.3.1925.peg, 1157432.3.2208.peg, 1157432.3.506_15.peg

Subsystem: Alanine and aspartate metabolism